One subsystem of EMBL GEMs Lactobacillus pontis DSM 8475, a genome-scale metabolic model of Lactobacillus pontis DSM 8475: 68 reactions and 48 genes.
The model file names no subsystems; reactions are grouped by the subsystem or pathway that their identifiers have in BiGG, VMH, KEGG or MetaCyc, so a group may be only a fragment of its pathway.

reaction | equation | compartment | EC | gene rule | PMID
2 Phosphoglycolate transport inout via proton symport | H+ [extracellular space] + 2-Phosphoglycolate [extracellular space] <=> 2-Phosphoglycolate [cytosol] + H+ [cytosol] | several | - | - | -
L arabinitol transport via passive diffusion | L Arabinitol [extracellular space] <=> L Arabinitol [cytosol] | several | - | - | -
4 aminobenzoate extracellular to cytosol | 4-Aminobenzoate [extracellular space] <=> 4-Aminobenzoate [cytosol] | several | - | - | -
L-arabinose transport via proton symport | L-Arabinose [extracellular space] + H+ [extracellular space] <=> L-Arabinose [cytosol] + H+ [cytosol] | several | - | LP475_RS04815 [WP_057807657_1] | -
L aspartate reversible transport via proton symport | L-Aspartate [extracellular space] + H+ [extracellular space] <=> L-Aspartate [cytosol] + H+ [cytosol] | several | - | WP_057807333.1 | -
Butanesulfonate transport via ABC system | ATP [cytosol] + H2O [cytosol] + Butanesulfonate [extracellular space] => ADP [cytosol] + H+ [cytosol] + Phosphate [cytosol] + Butanesulfonate [cytosol] | several | - | - | -
Calcium efflux  via ABC system | ATP [cytosol] + Calcium [cytosol] + H2O [cytosol] => ADP [cytosol] + H+ [cytosol] + Phosphate [cytosol] + Calcium [extracellular space] | several | 3.6.3, 3.6.3.8 | LP475_RS07375 [WP_057805941_1] | -
Cadmium transport out via ABC system | ATP [cytosol] + Cadmium [cytosol] + H2O [cytosol] => ADP [cytosol] + H+ [cytosol] + Phosphate [cytosol] + Cadmium [extracellular space] | several | 3.6.3.46 | LP475_RS00840 [WP_057805907_1] | -
Cadminum transport out via antiport | Cadmium [cytosol] + H+ [extracellular space] + Potassium [extracellular space] => H+ [cytosol] + Potassium [cytosol] + Cadmium [extracellular space] | several | - | LP475_RS08060 [WP_057806847_1] | -
Oligo-cellulose (6) transport via ABC system | ATP [cytosol] + H2O [cytosol] + Cellulose (n=6 repeating units) [extracellular space] => ADP [cytosol] + H+ [cytosol] + Phosphate [cytosol] + Cellulose (n=6 repeating units) [cytosol] | several | - | - | -
Choline transport via ABC system | ATP [cytosol] + H2O [cytosol] + Choline [extracellular space] => ADP [cytosol] + Choline [cytosol] + H+ [cytosol] + Phosphate [cytosol] | several | - | LP475_RS08440 [WP_057807734_1] and LP475_RS08445 [WP_083479910_1] | -
Cobalt transport via ABC system | ATP [cytosol] + H2O [cytosol] + Co2+ [extracellular space] => ADP [cytosol] + Co2+ [cytosol] + H+ [cytosol] + Phosphate [cytosol] | several | - | LP475_RS06575 [WP_057805801_1] and LP475_RS06585 [WP_083479750_1] and WP_083479754.1 | -
COAt | CoA [extracellular space] <=> CoA [cytosol] | several | - | - | -
Cytosine transport in via proton symport | Cytosine [extracellular space] + H+ [extracellular space] => Cytosine [cytosol] + H+ [cytosol] | several | - | LP475_RS01385 [WP_057806403_1] | -
Copper export via ATPase | ATP [cytosol] + Cu2+ [cytosol] + H2O [cytosol] => ADP [cytosol] + H+ [cytosol] + Phosphate [cytosol] + Cu2+ [extracellular space] | several | 3.6.3.4 | LP475_RS07230 [WP_057805991_1] | -
Cys Gly transport in via symport | Cys-Gly [extracellular space] + H+ [extracellular space] => Cys-Gly [cytosol] + H+ [cytosol] | several | - | - | -
Diacetyl transport out via proton antiport | H+ [extracellular space] + Diacetyl [cytosol] => H+ [cytosol] + Diacetyl [extracellular space] | several | - | - | -
D-alanine transport via proton symport | D-Alanine [extracellular space] + H+ [extracellular space] <=> D-Alanine [cytosol] + H+ [cytosol] | several | - | LP475_RS04320 [WP_057806254_1] or LP475_RS05965 [WP_057806641_1] | -
Dodecanoate transport via proton symport | Dodecanoate (n-C12:0) [periplasm] + H+ [periplasm] => Dodecanoate (n-C12:0) [cytosol] + H+ [cytosol] | several | - | - | -
Dextrin transport in via proton symport | H+ [extracellular space] + Dextrin [extracellular space] => H+ [cytosol] + Dextrin [cytosol] | several | - | - | -
D-serine transport via proton symport | H+ [extracellular space] + D-Serine [extracellular space] <=> H+ [cytosol] + D-Serine [cytosol] | several | - | LP475_RS04320 [WP_057806254_1] or LP475_RS05965 [WP_057806641_1] | -
Iron (II) transport via ABC system | ATP [cytosol] + H2O [cytosol] + Fe2+ [extracellular space] => ADP [cytosol] + Fe2+ [cytosol] + H+ [cytosol] + Phosphate [cytosol] | several | - | hflX [WP_057805974_1] or ychF [WP_057806332_1] | -
Folate transport via proton simport | H+ [extracellular space] + Folate [extracellular space] <=> H+ [cytosol] + Folate [cytosol] | several | - | - | -
Fumarate reversible transport via symport | Fumarate [extracellular space] + H+ [extracellular space] <=> Fumarate [cytosol] + H+ [cytosol] | several | - | LP475_RS08530 [WP_057807764_1] | -
D galactose transport in via proton symport | D-Galactose [extracellular space] + H+ [extracellular space] => D-Galactose [cytosol] + H+ [cytosol] | several | - | LP475_RS04815 [WP_057807657_1] | -
D-galacturonate transport via proton symport, reversible | D-Galacturonate [extracellular space] + H+ [extracellular space] <=> D-Galacturonate [cytosol] + H+ [cytosol] | several | - | LP475_RS07755 [WP_057807264_1] | -
D gluconate transport via proton symport | H+ [extracellular space] + D Gluconate [extracellular space] => H+ [cytosol] + D Gluconate [cytosol] | several | - | LP475_RS04805 [WP_057807661_1] | -
D-gluconate transport via proton symport, reversible | D-Gluconate [extracellular space] + H+ [extracellular space] <=> D-Gluconate [cytosol] + H+ [cytosol] | several | - | LP475_RS04805 [WP_057807661_1] | -
D-glucuronate transport via proton symport, reversible | D-Glucuronate [extracellular space] + H+ [extracellular space] <=> D-Glucuronate [cytosol] + H+ [cytosol] | several | - | LP475_RS07755 [WP_057807264_1] | -
L-glutamine transport via ABC system | ATP [cytosol] + H2O [cytosol] + L-Glutamine [extracellular space] => ADP [cytosol] + L-Glutamine [cytosol] + H+ [cytosol] + Phosphate [cytosol] | several | 3.6.3.21 | (LP475_RS01175 [WP_057806488_1] and LP475_RS01165 [WP_057806492_1] and LP475_RS01155 [WP_057806496_1]) or (LP475_RS06905 [WP_057808016_1] and LP475_RS06910 [WP_057808018_1] and LP475_RS06915 [WP_057808021_1] and LP475_RS06920 [WP_057808023_1]) | -
L-glutamate transport via ABC system | ATP [cytosol] + H2O [cytosol] + L-Glutamate [extracellular space] => ADP [cytosol] + L-Glutamate [cytosol] + H+ [cytosol] + Phosphate [cytosol] | several | 3.6.3.21 | LP475_RS03690 [WP_057808230_1] and LP475_RS03695 [WP_057808231_1] | -
L glutamate transport via proton symport  reversible | L-Glutamate [extracellular space] + H+ [extracellular space] <=> L-Glutamate [cytosol] + H+ [cytosol] | several | - | WP_057807333.1 | -
Na+/glutamate symport | L-Glutamate [extracellular space] + Sodium [extracellular space] => L-Glutamate [cytosol] + Sodium [cytosol] | several | - | WP_057807333.1 | -
Glycine betaine transport via ABC system | ATP [cytosol] + H2O [cytosol] + Glycine betaine [extracellular space] => ADP [cytosol] + Glycine betaine [cytosol] + H+ [cytosol] + Phosphate [cytosol] | several | - | LP475_RS08440 [WP_057807734_1] and LP475_RS08445 [WP_083479910_1] | -
Glycine betaine transport via proton symport, reversible | Glycine betaine [extracellular space] + H+ [extracellular space] <=> Glycine betaine [cytosol] + H+ [cytosol] | several | - | - | -
Hexadecanoate transport via proton symport | H+ [periplasm] + Hexadecanoate (n-C16:0) [periplasm] => H+ [cytosol] + Hexadecanoate (n-C16:0) [cytosol] | several | - | LP475_RS01320 [WP_057806430_1] | -
L-histidine transport via ABC system | ATP [cytosol] + H2O [cytosol] + L-Histidine [extracellular space] => ADP [cytosol] + H+ [cytosol] + L-Histidine [cytosol] + Phosphate [cytosol] | several | 3.6.3.21 | - | -
Indoleacetaldehyde transport  extracellular | Indole 3 acetaldehyde [cytosol] <=> Indole 3 acetaldehyde [extracellular space] | several | - | - | -
L isoleucine reversible transport via proton symport | H+ [extracellular space] + L-Isoleucine [extracellular space] <=> H+ [cytosol] + L-Isoleucine [cytosol] | several | - | brnQ [WP_057805927_1] or (LP475_RS04460 [WP_057806297_1] and LP475_RS04465 [WP_057806299_1]) | -
Potassium transport via uniport (facilitated diffusion) | Potassium [extracellular space] => Potassium [cytosol] | several | - | LP475_RS04985 [WP_057807600_1] | -
L leucine reversible transport via proton symport | H+ [extracellular space] + L-Leucine [extracellular space] <=> H+ [cytosol] + L-Leucine [cytosol] | several | - | brnQ [WP_057805927_1] or (LP475_RS04460 [WP_057806297_1] and LP475_RS04465 [WP_057806299_1]) | -
L malate reversible transport via proton symport | H+ [extracellular space] + L-Malate [extracellular space] <=> H+ [cytosol] + L-Malate [cytosol] | several | - | LP475_RS08530 [WP_057807764_1] | -
MALTHPabc | ATP [cytosol] + H2O [cytosol] + Maltoheptaose [extracellular space] => ADP [cytosol] + H+ [cytosol] + Maltoheptaose [cytosol] + Phosphate [cytosol] | several | - | - | -
L-methionine transport via ABC system | ATP [cytosol] + H2O [cytosol] + L-Methionine [extracellular space] => ADP [cytosol] + H+ [cytosol] + L-Methionine [cytosol] + Phosphate [cytosol] | several | - | (LP475_RS01040 [WP_057806535_1] and WP_057806539.1 and LP475_RS07585 [WP_057807335_1]) or (LP475_RS01035 [WP_057806537_1] and WP_057806539.1 and LP475_RS04005 [WP_057808288_1]) | -
L methionine S oxide transport via ABC system | ATP [cytosol] + H2O [cytosol] + L Methionine S oxide [extracellular space] => ADP [cytosol] + H+ [cytosol] + Phosphate [cytosol] + L Methionine S oxide [cytosol] | several | - | LP475_RS01035 [WP_057806537_1] and WP_057806539.1 and LP475_RS04005 [WP_057808288_1] | -
Magnesium transport via ABC system | ATP [cytosol] + H2O [cytosol] + Magnesium [extracellular space] => ADP [cytosol] + H+ [cytosol] + Magnesium [cytosol] + Phosphate [cytosol] | several | 3.6.3.2 | LP475_RS08065 [WP_057806845_1] | -
Manganese transport via ABC system | ATP [cytosol] + H2O [cytosol] + Mn2+ [extracellular space] => ADP [cytosol] + H+ [cytosol] + Mn2+ [cytosol] + Phosphate [cytosol] | several | 3.6.3.35 | LP475_RS01235 [WP_057806468_1] and LP475_RS08125 [WP_057806820_1] | -
Manganese transport in via proton symport | H+ [extracellular space] + Mn2+ [extracellular space] => H+ [cytosol] + Mn2+ [cytosol] | several | - | WP_057805698.1 | -
Sodium proton antiporter (H:NA is 2) | Sodium [cytosol] + 2 H+ [extracellular space] => 2 H+ [cytosol] + Sodium [extracellular space] | several | - | LP475_RS07930 [WP_057806888_1] | -
Nitrate transport in via nitrite antiport | Nitrite [cytosol] + Nitrate [extracellular space] => Nitrate [cytosol] + Nitrite [extracellular space] | several | - | - | -
O-antigen unit (O5) translocase | H+ [periplasm] + Undecaprenyl diphosphate galactose-rhamnose-mannose-abequose-acetyl [cytosol] => H+ [cytosol] + Undecaprenyl diphosphate galactose-rhamnose-mannose-abequose-acetyl [periplasm] | several | - | - | -
O-antigen unit (O5) translocase | Undecaprenyl diphosphate galactose-rhamnose-mannose-abequose-acetyl [periplasm] => Undecaprenyl diphosphate galactose-rhamnose-mannose-abequose-acetyl [extracellular space] | several | - | - | -
Octadecanoate transport via proton symport | H+ [periplasm] + Octadecanoate (n-C18:0) [periplasm] => H+ [cytosol] + Octadecanoate (n-C18:0) [cytosol] | several | - | - | -
L phenylalanine reversible transport via proton symport | H+ [extracellular space] + L-Phenylalanine [extracellular space] <=> H+ [cytosol] + L-Phenylalanine [cytosol] | several | - | - | -
Phosphate transport via ABC system | ATP [cytosol] + H2O [cytosol] + Phosphate [extracellular space] => ADP [cytosol] + H+ [cytosol] + 2 Phosphate [cytosol] | several | 3.6.3.27 | pstB [WP_057807812_1] | -
L-proline transport via ABC system | ATP [cytosol] + H2O [cytosol] + L-Proline [extracellular space] => ADP [cytosol] + H+ [cytosol] + Phosphate [cytosol] + L-Proline [cytosol] | several | - | LP475_RS08440 [WP_057807734_1] and LP475_RS08445 [WP_083479910_1] | -
O Phospho L serine transport in via proton symport | H+ [extracellular space] + O-Phospho-L-serine [extracellular space] <=> H+ [cytosol] + O-Phospho-L-serine [cytosol] | several | - | - | -
Raffinose transport in via proton symport | H+ [extracellular space] + Raffinose [extracellular space] => H+ [cytosol] + Raffinose [cytosol] | several | - | - | -
D-ribose transport via ABC system | ATP [cytosol] + H2O [cytosol] + D-Ribose [extracellular space] => ADP [cytosol] + H+ [cytosol] + Phosphate [cytosol] + D-Ribose [cytosol] | several | 3.6.3.17 | rbsD [WP_057805962_1] and LP475_RS04715 [WP_057807691_1] | -
Riboflavin transport in via proton symport | H+ [extracellular space] + Riboflavin [extracellular space] => H+ [cytosol] + Riboflavin [cytosol] | several | - | LP475_RS03825 [WP_057808253_1] | -
L serine reversible transport via proton symport | H+ [extracellular space] + L-Serine [extracellular space] <=> H+ [cytosol] + L-Serine [cytosol] | several | - | LP475_RS04320 [WP_057806254_1] or LP475_RS05965 [WP_057806641_1] | -
Sulfur diffusion | Sulfur [extracellular space] <=> Sulfur [cytosol] | several | - | none (spontaneous) | -
L tryptophan reversible transport via proton symport | H+ [extracellular space] + L-Tryptophan [extracellular space] <=> H+ [cytosol] + L-Tryptophan [cytosol] | several | - | - | -
Urate permease | H+ [extracellular space] + Urate [extracellular space] <=> H+ [cytosol] + Urate [cytosol] | several | - | LP475_RS08050 [WP_057806907_1] | -
L valine reversible transport via proton symport | H+ [extracellular space] + L-Valine [extracellular space] <=> H+ [cytosol] + L-Valine [cytosol] | several | - | brnQ [WP_057805927_1] or (LP475_RS04460 [WP_057806297_1] and LP475_RS04465 [WP_057806299_1]) | -
Xanthine transport in via proton symport | H+ [extracellular space] + Xanthine [extracellular space] => H+ [cytosol] + Xanthine [cytosol] | several | - | LP475_RS08050 [WP_057806907_1] | -
Zinc transport out via antiport | Zinc [cytosol] + H+ [extracellular space] + Potassium [extracellular space] => H+ [cytosol] + Potassium [cytosol] + Zinc [extracellular space] | several | - | LP475_RS08060 [WP_057806847_1] | -
Zinc transport via ABC system | ATP [cytosol] + H2O [cytosol] + Zinc [extracellular space] => ADP [cytosol] + H+ [cytosol] + Phosphate [cytosol] + Zinc [cytosol] | several | 3.6.3.5 | LP475_RS01235 [WP_057806468_1] and LP475_RS08125 [WP_057806820_1] | -

Genes: LP475_RS04815, WP_057807333.1, LP475_RS07375, LP475_RS00840, LP475_RS08060, LP475_RS08440, LP475_RS08445, LP475_RS06575, LP475_RS06585, WP_083479754.1, LP475_RS01385, LP475_RS07230, LP475_RS04320, LP475_RS05965, hflX, ychF, LP475_RS08530, LP475_RS07755, LP475_RS04805, LP475_RS01175, LP475_RS01165, LP475_RS01155, LP475_RS06905, LP475_RS06910, LP475_RS06915, LP475_RS06920, LP475_RS03690, LP475_RS03695, LP475_RS01320, brnQ, LP475_RS04460, LP475_RS04465, LP475_RS04985, LP475_RS01040, WP_057806539.1, LP475_RS07585, LP475_RS01035, LP475_RS04005, LP475_RS08065, LP475_RS01235, LP475_RS08125, WP_057805698.1, LP475_RS07930, pstB, rbsD, LP475_RS04715, LP475_RS03825, LP475_RS08050

Subsystem: Transport